Cardiolipin Biosynthesis CL(a-13:0/a-25:0/i-12:0/i-19:0)[rac] (PW580964)

Organism: Bos taurus
Category: Metabolic
Propagated by homology from PW377338

Description:
Cardiolipin (CL) is an important component of the inner mitochondrial membrane where it constitutes about 20% of the total lipid composition. It is essential for the optimal function of numerous enzymes that are involved in mitochondrial energy metabolism (Wikipedia). Cardiolipin biosynthesis occurs mainly in the mitochondria, but there also exists an alternative synthesis route for CDP-diacylglycerol that takes place in the endoplasmic reticulum. This second route may supplement this pathway. All membrane-localized enzymes are coloured dark green in the image. First, dihydroxyacetone phosphate (or glycerone phosphate) from glycolysis is used by the cytosolic enzyme glycerol-3-phosphate dehydrogenase [NAD(+)] to synthesize sn-glycerol 3-phosphate. Second, the mitochondrial outer membrane enzyme glycerol-3-phosphate acyltransferase esterifies an acyl-group to the sn-1 position of sn-glycerol 3-phosphate to form 1-acyl-sn-glycerol 3-phosphate (lysophosphatidic acid or LPA). Third, the enzyme 1-acyl-sn-glycerol-3-phosphate acyltransferase converts LPA into phosphatidic acid (PA or 1,2-diacyl-sn-glycerol 3-phosphate) by esterifying an acyl-group to the sn-2 position of the glycerol backbone. PA is then transferred to the inner mitochondrial membrane to continue cardiolipin synthesis. Fourth, magnesium-dependent phosphatidate cytidylyltransferase catalyzes the conversion of PA into CDP-diacylglycerol. Fifth, CDP-diacylglycerol--glycerol-3-phosphate 3-phosphatidyltransferase synthesizes phosphatidylglycerophosphate (PGP). Sixth, phosphatidylglycerophosphatase and protein-tyrosine phosphatase dephosphorylates PGP to form phosphatidylglycerol (PG). Last, cardiolipin synthase catalyzes the synthesis of cardiolipin by transferring a phosphatidyl group from a second CDP-diacylglycerol to PG. It requires a divalent metal cation cofactor.

Proteins:
Glycerol-3-phosphate dehydrogenase [NAD(+)], cytoplasmic (GPD1, Q5EA88); Glycerol-3-phosphate dehydrogenase [NAD(+)], cytoplasmic (GPD1, Q2HJE6); Phosphatidate cytidylyltransferase 2 (CDS2, A0JNC1); CDP-diacylglycerol--glycerol-3-phosphate 3-phosphatidyltransferase, mitochondrial (PGS1, Q2KJ28); Glycerol-3-phosphate acyltransferase; 1-Acyl-sn-glycerol-3-phosphate acyltransferase epsilon; Phosphatidylglycerophosphatase and protein-tyrosine phosphatase 1; Cardiolipin synthase

Genes in the diagram:
GPAM, AGPAT4, PTPMT1, CRLS1

Metabolites:
Anteisopentacosanoyl-CoA; Anteisotridecanoyl-CoA; CDP-DG(a-13:0/a-25:0); CDP-DG(i-12:0/i-19:0); Coenzyme A; Cytidine monophosphate; Cytidine triphosphate; Dihydroxyacetone phosphate; Glycerol 3-phosphate; Hydrogen Ion; LysoPA(a-13:0/0:0); NAD; NADH; PA(a-13:0/a-25:0); PG(16:0/16:0); PGP(a-13:0/a-25:0); Phosphate; Pyrophosphate; Water

Reactions among these elements:
1. Dihydroxyacetone phosphate + NADH => Glycerol 3-phosphate + NAD; catalysed by Glycerol-3-phosphate dehydrogenase [NAD(+)], cytoplasmic (GPD1)
2. Anteisotridecanoyl-CoA + Glycerol 3-phosphate => Coenzyme A + LysoPA(a-13:0/0:0); catalysed by Glycerol-3-phosphate acyltransferase
3. LysoPA(a-13:0/0:0) + Anteisopentacosanoyl-CoA => PA(a-13:0/a-25:0) + Coenzyme A; catalysed by 1-Acyl-sn-glycerol-3-phosphate acyltransferase epsilon
4. Cytidine triphosphate + PA(a-13:0/a-25:0) => Pyrophosphate + CDP-DG(a-13:0/a-25:0); catalysed by Phosphatidate cytidylyltransferase 2
5. CDP-DG(a-13:0/a-25:0) + Glycerol 3-phosphate => PGP(a-13:0/a-25:0) + Cytidine monophosphate; catalysed by CDP-diacylglycerol--glycerol-3-phosphate 3-phosphatidyltransferase, mitochondrial